One subsystem of Skeletal Muscle ['T1(81365)'] (ACabbia/tissueModels-distance), a genome-scale metabolic model of an organism or community that the file does not name: 5 reactions and 7 genes.
The model file names no subsystems; reactions are grouped by the subsystem or pathway that their identifiers have in BiGG, VMH, KEGG or MetaCyc, so a group may be only a fragment of its pathway.

- water + hyaluronic acid => D-glucuronate + 2 proton + hyaluronan degradation product 1 in the lysosome. beta-glucuronidase, lysosomal, encoded by HGNC:4696 or HGNC:5322.
- water + hyaluronan degradation product 1 => aldehydo-N-acetyl-D-glucosamine + 3-(4-deoxy-beta-D-gluc-4-enosyluronic acid)-N-acetyl-D-glucosamine in the lysosome. beta-N-acetylhexosaminidase, lysosomal, encoded by (HGNC:4878 and HGNC:4879) or HGNC:4878 or HGNC:4879.
- 2 water + 3-(4-deoxy-beta-D-gluc-4-enosyluronic acid)-N-acetyl-D-glucosamine => aldehydo-N-acetyl-D-glucosamine + D-glucuronate in the lysosome. beta-glucuronidase, lysosomal, encoded by HGNC:4696.
- UDP-N-acetyl-alpha-D-glucosamine(2-) [cytoplasm] + UDP-alpha-D-glucuronate(3-) [cytoplasm] => 2 proton [cytoplasm] + 3-(4-deoxy-beta-D-gluc-4-enosyluronic acid)-N-acetyl-D-glucosamine [extracellular space] + 2 UDP(3-) [cytoplasm]. hyaluronan synthase, encoded by HGNC:4818 or HGNC:4819 or HGNC:4820.
- 2 proton [extracellular space] + 3-(4-deoxy-beta-D-gluc-4-enosyluronic acid)-N-acetyl-D-glucosamine [extracellular space] + UDP-N-acetyl-alpha-D-glucosamine(2-) [cytoplasm] + UDP-alpha-D-glucuronate(3-) [cytoplasm] => 2 proton [cytoplasm] + hyaluronic acid [extracellular space] + 2 UDP(3-) [cytoplasm]. hyaluronan synthase, encoded by HGNC:4818 or HGNC:4819 or HGNC:4820.

Genes: HGNC:4696, HGNC:5322, HGNC:4878, HGNC:4879, HGNC:4818, HGNC:4819, HGNC:4820

Subsystem: Hyaluronan metabolism